384a_03182016 (cdanielmachado/kefir_paper): Exchange and demand reactions
Organism: an organism or community that the file does not name
7 reactions.

Boundary reactions, extracellular space, both ways: Myo-Inositol; L-Lactate; Melibiose.
Boundary reactions, cytosol, leaves the system: 4-Hydroxy-benzyl alcohol; Lipoate (protein bound); Molybdate; (2R,4S)-2-methyl-2,3,3,4-tetrahydroxytetrahydrofuran.